One subsystem of AGORA2 Campylobacter coli 202 04, a genome-scale metabolic model of Campylobacter coli 202 04, version 2.01: 3 reactions and 3 genes.

- ATP + Dimethylallyl diphosphate + H+ <-> Isopentenyladenosine-5-triphosphate + Diphosphate in the cytosol. 2-Isopentenyl-diphosphate:ATP delta2-isopentenyltransferase, encoded by WP_002823013.1 or CCO69_RS01985.
- O-Acetyl-L-serine + trans-Zeatin <-> Acetate + H+ + Lupinate in the cytosol. O-Acetyl-L-serine acetate-lyase (adding N6-substituted adenine), encoded by WP_002781555.1.
- ADP + Dimethylallyl diphosphate + H+ <-> Isopnetenyladenosine-5-diphosphate + Diphosphate in the cytosol. 2-Isopentenyl-diphosphate:ADP delta2-isopentenyltransferase, encoded by WP_002823013.1 or CCO69_RS01985.

Subsystem: Zeatin biosynthesis